Reactions with no subsystem in an organism or community that the file does not name (part 3 of 3)
Subsystem of Model Exported from COBRA Toolbox (emilpaulitz/PCM), a genome-scale metabolic model of an organism or community that the file does not name. It holds 679 reactions and 528 genes.

reaction | equation | compartment | EC | gene rule | PMID
usage_prot_G00989 | prot_pool → prot_G00989 | chloroplast | - | ATTsu_0_4G40970 | -
usage_prot_G00990 | prot_pool → prot_G00990 | chloroplast | - | ATTsu_0_4G47200 | -
usage_prot_G00992 | prot_pool → prot_G00992 | chloroplast | - | ATTsu_0_4G34660 | -
usage_prot_G00993 | prot_pool → prot_G00993 | chloroplast | - | ATTsu_0_4G13480 | -
usage_prot_G00996 | prot_pool → prot_G00996 | chloroplast | - | ATTsu_0_4G25780 | -
usage_prot_G00999 | prot_pool → prot_G00999 | chloroplast | - | ATTsu_0_4G46070 | -
usage_prot_G01000 | prot_pool → prot_G01000 | chloroplast | - | ATTsu_0_4G13560 | -
usage_prot_G01001 | prot_pool → prot_G01001 | chloroplast | - | ATTsu_0_4G39200 | -
usage_prot_G01004 | prot_pool → prot_G01004 | chloroplast | - | ATTsu_0_4G46900 | -
usage_prot_G01006 | prot_pool → prot_G01006 | chloroplast | - | ATTsu_0_4G32190 | -
usage_prot_G01007 | prot_pool → prot_G01007 | chloroplast | - | ATTsu_0_4G19960 | -
usage_prot_G01012 | prot_pool → prot_G01012 | chloroplast | - | ATTsu_0_4G30260 | -
usage_prot_G01018 | prot_pool → prot_G01018 | chloroplast | - | ATTsu_0_4G42940 | -
usage_prot_G01021 | prot_pool → prot_G01021 | chloroplast | - | ATTsu_0_4G36070 | -
usage_prot_G01025 | prot_pool → prot_G01025 | chloroplast | - | ATTsu_0_4G29540 | -
usage_prot_G01028 | prot_pool → prot_G01028 | chloroplast | - | ATTsu_0_4G16140 | -
usage_prot_G01030 | prot_pool → prot_G01030 | chloroplast | - | ATTsu_0_4G40290 | -
usage_prot_G01040 | prot_pool → prot_G01040 | chloroplast | - | ATTsu_0_4G40780 | -
usage_prot_G01054 | prot_pool → prot_G01054 | chloroplast | - | ATTsu_0_4G29270 | -
usage_prot_G01061 | prot_pool → prot_G01061 | chloroplast | - | ATTsu_0_4G10700 | -
usage_prot_G01082 | prot_pool → prot_G01082 | chloroplast | - | ATTsu_0_4G21970 | -
usage_prot_G01083 | prot_pool → prot_G01083 | chloroplast | - | ATTsu_0_4G34320 | -
usage_prot_G01090 | prot_pool → prot_G01090 | chloroplast | - | ATTsu_0_4G34210 | -
usage_prot_G01100 | prot_pool → prot_G01100 | chloroplast | - | ATTsu_0_4G14180 | -
usage_prot_G01104 | prot_pool → prot_G01104 | chloroplast | - | ATTsu_0_4G41510 | -
usage_prot_G01113 | prot_pool → prot_G01113 | chloroplast | - | ATTsu_0_4G23040 | -
usage_prot_G01115 | prot_pool → prot_G01115 | chloroplast | - | ATTsu_0_4G10580 | -
usage_prot_G01116 | prot_pool → prot_G01116 | chloroplast | - | ATTsu_0_4G44060 | -
usage_prot_G01119 | prot_pool → prot_G01119 | chloroplast | - | ATTsu_0_4G14820 | -
usage_prot_G01121 | prot_pool → prot_G01121 | chloroplast | - | ATTsu_0_4G28510 | -
usage_prot_G01123 | prot_pool → prot_G01123 | chloroplast | - | ATTsu_0_4G18850 | -
usage_prot_G01127 | prot_pool → prot_G01127 | chloroplast | - | ATTsu_0_4G26070 | -
usage_prot_G01129 | prot_pool → prot_G01129 | chloroplast | - | ATTsu_0_4G41680 | -
usage_prot_G01142 | prot_pool → prot_G01142 | chloroplast | - | ATTsu_0_4G45680 | -
usage_prot_G01143 | prot_pool → prot_G01143 | chloroplast | - | ATTsu_0_4G34070 | -
usage_prot_G01145 | prot_pool → prot_G01145 | chloroplast | - | ATTsu_0_4G13010 | -
usage_prot_G01146 | prot_pool → prot_G01146 | chloroplast | - | ATTsu_0_4G39770 | -
usage_prot_G01150 | prot_pool → prot_G01150 | chloroplast | - | ATTsu_0_4G22260 | -
usage_prot_G01152 | prot_pool → prot_G01152 | chloroplast | - | ATTsu_0_4G37820 | -
usage_prot_G01154 | prot_pool → prot_G01154 | chloroplast | - | ATTsu_0_4G28170 | -
usage_prot_G01159 | prot_pool → prot_G01159 | chloroplast | - | ATTsu_0_4G43670 | -
usage_prot_G01162 | prot_pool → prot_G01162 | chloroplast | - | ATTsu_0_4G31750 | -
usage_prot_G01167 | prot_pool → prot_G01167 | chloroplast | - | ATTsu_0_4G26020 | -
usage_prot_G01185 | prot_pool → prot_G01185 | chloroplast | - | ATTsu_0_4G45180 | -
usage_prot_G01186 | prot_pool → prot_G01186 | chloroplast | - | ATTsu_0_4G31970 | -
usage_prot_G01190 | prot_pool → prot_G01190 | chloroplast | - | ATTsu_0_4G42090 | -
usage_prot_G01191 | prot_pool → prot_G01191 | chloroplast | - | ATTsu_0_4G46170 | -
usage_prot_G01202 | prot_pool → prot_G01202 | chloroplast | - | ATTsu_0_4G20580 | -
usage_prot_G01212 | prot_pool → prot_G01212 | chloroplast | - | ATTsu_0_5G57140 | -
usage_prot_G01221 | prot_pool → prot_G01221 | chloroplast | - | ATTsu_0_5G53690 | -
usage_prot_G01225 | prot_pool → prot_G01225 | chloroplast | - | ATTsu_0_5G24160 | -
usage_prot_G01228 | prot_pool → prot_G01228 | chloroplast | - | ATTsu_0_5G65880 | -
usage_prot_G01229 | prot_pool → prot_G01229 | chloroplast | - | ATTsu_0_5G65250 | -
usage_prot_G01230 | prot_pool → prot_G01230 | chloroplast | - | ATTsu_0_5G50800 | -
usage_prot_G01232 | prot_pool → prot_G01232 | chloroplast | - | ATTsu_0_5G35820 | -
usage_prot_G01235 | prot_pool → prot_G01235 | chloroplast | - | ATTsu_0_5G24980 | -
usage_prot_G01239 | prot_pool → prot_G01239 | chloroplast | - | ATTsu_0_5G20120 | -
usage_prot_G01240 | prot_pool → prot_G01240 | chloroplast | - | ATTsu_0_5G14410 | -
usage_prot_G01245 | prot_pool → prot_G01245 | chloroplast | - | ATTsu_0_5G65370 | -
usage_prot_G01246 | prot_pool → prot_G01246 | chloroplast | - | ATTsu_0_5G51890 | -
usage_prot_G01252 | prot_pool → prot_G01252 | chloroplast | - | ATTsu_0_5G31250 | -
usage_prot_G01255 | prot_pool → prot_G01255 | chloroplast | - | ATTsu_0_5G55840 | -
usage_prot_G01258 | prot_pool → prot_G01258 | chloroplast | - | ATTsu_0_5G20980 | -
usage_prot_G01260 | prot_pool → prot_G01260 | chloroplast | - | ATTsu_0_5G43130 | -
usage_prot_G01263 | prot_pool → prot_G01263 | chloroplast | - | ATTsu_0_5G20970 | -
usage_prot_G01275 | prot_pool → prot_G01275 | chloroplast | - | ATTsu_0_5G61490 | -
usage_prot_G01282 | prot_pool → prot_G01282 | chloroplast | - | ATTsu_0_5G18520 | -
usage_prot_G01285 | prot_pool → prot_G01285 | chloroplast | - | ATTsu_0_5G35730 | -
usage_prot_G01287 | prot_pool → prot_G01287 | chloroplast | - | ATTsu_0_5G42030 | -
usage_prot_G01289 | prot_pool → prot_G01289 | chloroplast | - | ATTsu_0_5G36730 | -
usage_prot_G01291 | prot_pool → prot_G01291 | chloroplast | - | ATTsu_0_5G13070 | -
usage_prot_G01292 | prot_pool → prot_G01292 | chloroplast | - | ATTsu_0_5G51550 | -
usage_prot_G01299 | prot_pool → prot_G01299 | chloroplast | - | ATTsu_0_5G62990 | -
usage_prot_G01301 | prot_pool → prot_G01301 | chloroplast | - | ATTsu_0_5G28600 | -
usage_prot_G01303 | prot_pool → prot_G01303 | chloroplast | - | ATTsu_0_5G60160 | -
usage_prot_G01326 | prot_pool → prot_G01326 | chloroplast | - | ATTsu_0_5G18010 | -
usage_prot_G01330 | prot_pool → prot_G01330 | chloroplast | - | ATTsu_0_5G22600 | -
usage_prot_G01353 | prot_pool → prot_G01353 | chloroplast | - | ATTsu_0_5G60330 | -
R01843_EXP_2: ATP:Sedoheptulose 7-phosphate 1-phosphotransferase | Adenosine 5-triphosphate + Sedoheptulose 7-phosphate + 0.0380345 prot_G01353 → Adenosine 5-diphosphate + H+, proton + Sedoheptulose 1,7-bisphosphate | chloroplast | 2.7.1.11 | ATTsu_0_5G60330 | -
usage_prot_G01361 | prot_pool → prot_G01361 | chloroplast | - | ATTsu_0_5G13470 | -
usage_prot_G01369 | prot_pool → prot_G01369 | chloroplast | - | ATTsu_0_5G21470 | -
usage_prot_G01372 | prot_pool → prot_G01372 | chloroplast | - | ATTsu_0_5G26360 | -
usage_prot_G01373 | prot_pool → prot_G01373 | chloroplast | - | ATTsu_0_5G24010 | -
usage_prot_G01374 | prot_pool → prot_G01374 | chloroplast | - | ATTsu_0_5G62260 | -
usage_prot_G01382 | prot_pool → prot_G01382 | chloroplast | - | ATTsu_0_5G17520 | -
usage_prot_G01384 | prot_pool → prot_G01384 | chloroplast | - | ATTsu_0_5G65020 | -
usage_prot_G01385 | prot_pool → prot_G01385 | chloroplast | - | ATTsu_0_5G56700 | -
usage_prot_G01415 | prot_pool → prot_G01415 | chloroplast | - | ATTsu_0_5G12510 | -
usage_prot_G01426 | prot_pool → prot_G01426 | chloroplast | - | ATTsu_0_5G10230 | -
usage_prot_G01427 | prot_pool → prot_G01427 | chloroplast | - | ATTsu_0_5G36170 | -
usage_prot_G01437 | prot_pool → prot_G01437 | chloroplast | - | ATTsu_0_5G14420 | -
usage_prot_G01438 | prot_pool → prot_G01438 | chloroplast | - | ATTsu_0_5G53140 | -
usage_prot_G01447 | prot_pool → prot_G01447 | chloroplast | - | ATTsu_0_5G38070 | -
usage_prot_G01449 | prot_pool → prot_G01449 | chloroplast | - | ATTsu_0_5G62040 | -
usage_prot_G01452 | prot_pool → prot_G01452 | chloroplast | - | ATTsu_0_5G17040 | -
usage_prot_G01454 | prot_pool → prot_G01454 | chloroplast | - | ATTsu_0_5G63610 | -
usage_prot_G01456 | prot_pool → prot_G01456 | chloroplast | - | ATTsu_0_5G38060 | -
usage_prot_G01457 | prot_pool → prot_G01457 | chloroplast | - | ATTsu_0_5G45240 | -
usage_prot_G01464 | prot_pool → prot_G01464 | chloroplast | - | ATTsu_0_5G43160 | -
usage_prot_G01468 | prot_pool → prot_G01468 | chloroplast | - | ATTsu_0_5G49360 | -
usage_prot_G01469 | prot_pool → prot_G01469 | chloroplast | - | ATTsu_0_5G31140 | -
usage_prot_G01480 | prot_pool → prot_G01480 | chloroplast | - | ATTsu_0_5G21260 | -
usage_prot_G01483 | prot_pool → prot_G01483 | chloroplast | - | ATTsu_0_5G57070 | -
usage_prot_G01496 | prot_pool → prot_G01496 | chloroplast | - | ATTsu_0_5G62730 | -
usage_prot_G01497 | prot_pool → prot_G01497 | chloroplast | - | ATTsu_0_5G24020 | -
usage_prot_G01498 | prot_pool → prot_G01498 | chloroplast | - | ATTsu_0_5G25720 | -
usage_prot_G01501 | prot_pool → prot_G01501 | chloroplast | - | ATTsu_0_5G23310 | -
usage_prot_G01504 | prot_pool → prot_G01504 | chloroplast | - | ATTsu_0_5G64950 | -
usage_prot_G01512 | prot_pool → prot_G01512 | chloroplast | - | ATTsu_0_5G45600 | -
usage_prot_G01524 | prot_pool → prot_G01524 | chloroplast | - | ATTsu_0_5G47500 | -
usage_prot_G01530 | prot_pool → prot_G01530 | chloroplast | - | ATTsu_0_5G29530 | -
usage_prot_G01534 | prot_pool → prot_G01534 | chloroplast | - | ATTsu_0_5G29870 | -
usage_prot_G01535 | prot_pool → prot_G01535 | chloroplast | - | ATTsu_0_5G13760 | -
usage_prot_G01536 | prot_pool → prot_G01536 | chloroplast | - | ATTsu_0_5G19230 | -
usage_prot_G01545 | prot_pool → prot_G01545 | chloroplast | - | ATTsu_0_5G26920 | -
usage_prot_G01558 | prot_pool → prot_G01558 | chloroplast | - | ATTsu_0_5G52420 | -
usage_prot_G01562 | prot_pool → prot_G01562 | chloroplast | - | ATTsu_0_5G24200 | -
usage_prot_G01564 | prot_pool → prot_G01564 | chloroplast | - | ATTsu_0_5G21140 | -
usage_prot_G01566 | prot_pool → prot_G01566 | chloroplast | - | ATTsu_0_5G36030 | -
usage_prot_G01567 | prot_pool → prot_G01567 | chloroplast | - | ATTsu_0_5G29860 | -
usage_prot_O03042 | prot_pool → prot_O03042 | chloroplast | - | AtCg00490 | -
usage_prot_O04921 | prot_pool → prot_O04921 | chloroplast | - | At2g30390 | -
usage_prot_O22229 | prot_pool → prot_O22229 | chloroplast | - | At2g41680 | -
usage_prot_O22682 | prot_pool → prot_O22682 | chloroplast | - | At3g03630 | -
usage_prot_O23141 | prot_pool → prot_O23141 | chloroplast | - | At4g34710 | -
usage_prot_O23247 | prot_pool → prot_O23247 | chloroplast | - | At4g26300 | -
usage_prot_O23324 | prot_pool → prot_O23324 | chloroplast | - | At4g14680 | -
usage_prot_O23553 | prot_pool → prot_O23553 | chloroplast | - | At4g17090 | -
usage_prot_O48593 | prot_pool → prot_O48593 | chloroplast | - | At4g17300 | -
usage_prot_O48741 | prot_pool → prot_O48741 | chloroplast | - | At1g03630 | -
usage_prot_O48782 | prot_pool → prot_O48782 | chloroplast | - | At2g26670 | -
usage_prot_O49196 | prot_pool → prot_O49196 | chloroplast | - | At4g39940 | -
usage_prot_O49203 | prot_pool → prot_O49203 | chloroplast | - | At4g11010 | -
usage_prot_O49675 | prot_pool → prot_O49675 | chloroplast | - | At4g19170 | -
R07510_EXP_2: R07510 | 15-cis-Phytoene + 2 Plastoquinone-9 + 0.213795 prot_O49675 → 9,9'-dicis-zeta-Carotene + 2 Plastoquinol-9 | chloroplast | 1.14.99.- | At4g19170 | -
usage_prot_O64903 | prot_pool → prot_O64903 | chloroplast | - | At5g63310 | -
usage_prot_O65572 | prot_pool → prot_O65572 | chloroplast | - | At3g63520 | -
R07510_EXP_1: R07510 | 15-cis-Phytoene + 2 Plastoquinone-9 + 0.625033 prot_O65572 → 9,9'-dicis-zeta-Carotene + 2 Plastoquinol-9 | chloroplast | 1.14.99.- | At3g63520 | -
usage_prot_O82392 | prot_pool → prot_O82392 | chloroplast | - | At2g29630 | -
usage_prot_P0DI07 | prot_pool → prot_P0DI07 | chloroplast | - | At1g71920 | -
usage_prot_P21218 | prot_pool → prot_P21218 | chloroplast | - | At4g27440 | -
usage_prot_P25853 | prot_pool → prot_P25853 | chloroplast | - | At4g15210 | -
usage_prot_P31166 | prot_pool → prot_P31166 | chloroplast | - | At1g27450 | -
usage_prot_P32068 | prot_pool → prot_P32068 | chloroplast | - | At5g05730 | -
usage_prot_P34802 | prot_pool → prot_P34802 | chloroplast | - | At4g36810 | -
usage_prot_P37271 | prot_pool → prot_P37271 | chloroplast | - | At5g17230 | -
R07916: geranylgeranyl-diphosphate:geranylgeranyl-diphosphate geranylgeranyltransferase | 2 Geranylgeranyl_diphosphate + 248.688 prot_P37271 → 2 Diphosphate, Pyrophosphate + all-trans-Phytoene | chloroplast | 2.5.1.32 | At5g17230 | -
usage_prot_P42043 | prot_pool → prot_P42043 | chloroplast | - | At5g26030 | -
usage_prot_P46248 | prot_pool → prot_P46248 | chloroplast | - | At4g31990 | -
usage_prot_P46416 | prot_pool → prot_P46416 | chloroplast | - | At5g27380 | -
usage_prot_P46644 | prot_pool → prot_P46644 | chloroplast | - | At5g11520 | -
usage_prot_P47999 | prot_pool → prot_P47999 | chloroplast | - | At2g43750 | -
usage_prot_P52422 | prot_pool → prot_P52422 | chloroplast | - | At1g31220 | -
usage_prot_P53780 | prot_pool → prot_P53780 | chloroplast | - | At3g57050 | -
usage_prot_P55217 | prot_pool → prot_P55217 | chloroplast | - | At3g01120 | -
usage_prot_P55230 | prot_pool → prot_P55230 | chloroplast | - | At1g27680 | -
usage_prot_P56761 | prot_pool → prot_P56761 | chloroplast | - | AtCg00270 | -
usage_prot_P56765 | prot_pool → prot_P56765 | chloroplast | - | AtCg00500 | -
usage_prot_P56766 | prot_pool → prot_P56766 | chloroplast | - | AtCg00350 | -
usage_prot_P56767 | prot_pool → prot_P56767 | chloroplast | - | AtCg00340 | -
usage_prot_P56768 | prot_pool → prot_P56768 | chloroplast | - | AtCg00510 | -
usage_prot_P56769 | prot_pool → prot_P56769 | chloroplast | - | AtCg00630 | -
usage_prot_P56777 | prot_pool → prot_P56777 | chloroplast | - | AtCg00680 | -
usage_prot_P56778 | prot_pool → prot_P56778 | chloroplast | - | AtCg00280 | -
usage_prot_P56779 | prot_pool → prot_P56779 | chloroplast | - | AtCg00580 | -
usage_prot_P56780 | prot_pool → prot_P56780 | chloroplast | - | AtCg00710 | -
usage_prot_P56781 | prot_pool → prot_P56781 | chloroplast | - | AtCg00550 | -
usage_prot_P56782 | prot_pool → prot_P56782 | chloroplast | - | AtCg00070 | -
usage_prot_P56790 | prot_pool → prot_P56790 | chloroplast | - | AtCg00300 | -
usage_prot_P60129 | prot_pool → prot_P60129 | chloroplast | - | AtCg00560 | -
usage_prot_P61839 | prot_pool → prot_P61839 | chloroplast | - | AtCg00690 | -
usage_prot_P62090 | prot_pool → prot_P62090 | chloroplast | - | AtCg01060 | -
usage_prot_P62095 | prot_pool → prot_P62095 | chloroplast | - | AtCg00570 | -
usage_prot_P62100 | prot_pool → prot_P62100 | chloroplast | - | AtCg00080 | -
usage_prot_P62109 | prot_pool → prot_P62109 | chloroplast | - | AtCg00220 | -
usage_prot_P62113 | prot_pool → prot_P62113 | chloroplast | - | AtCg00700 | -
usage_prot_P83755 | prot_pool → prot_P83755 | chloroplast | - | AtCg00020 | -
usage_prot_P93740 | prot_pool → prot_P93740 | chloroplast | - | At2g42070 | -
usage_prot_P93832 | prot_pool → prot_P93832 | chloroplast | - | At1g80560 | -
usage_prot_P93836 | prot_pool → prot_P93836 | chloroplast | - | At1g06570 | -
usage_prot_Q00917 | prot_pool → prot_Q00917 | chloroplast | - | At5g49190 | -
usage_prot_Q0WUA3 | prot_pool → prot_Q0WUA3 | chloroplast | - | At1g60600 | -
usage_prot_Q0WWW9 | prot_pool → prot_Q0WWW9 | chloroplast | - | At5g59250 | -
usage_prot_Q15KI9 | prot_pool → prot_Q15KI9 | chloroplast | - | At1g68890/At1g68900 | -
usage_prot_Q1ACB3 | prot_pool → prot_Q1ACB3 | chloroplast | - | At3g11945 | -
usage_prot_Q1H537 | prot_pool → prot_Q1H537 | chloroplast | - | At5g18660 | -
usage_prot_Q38802 | prot_pool → prot_Q38802 | chloroplast | - | At4g02780 | -
usage_prot_Q38814 | prot_pool → prot_Q38814 | chloroplast | - | At5g54770 | -
usage_prot_Q38932 | prot_pool → prot_Q38932 | chloroplast | - | At5g57030 | -
usage_prot_Q38933 | prot_pool → prot_Q38933 | chloroplast | - | At3g10230 | -
usage_prot_Q39101 | prot_pool → prot_Q39101 | chloroplast | - | At5g01600 | -
usage_prot_Q39249 | prot_pool → prot_Q39249 | chloroplast | - | At1g08550 | -
R10055: violaxanthin:ascorbate oxidoreductase | 2 Ascorbate + Violaxanthin + 0.0157742 prot_Q39249 → 2 H2O, water + 2 Dehydroascorbate + Zeaxanthin | chloroplast | 1.23.5.1 | At1g08550 | -
usage_prot_Q3ED65 | prot_pool → prot_Q3ED65 | chloroplast | - | At1g23360 | -
usage_prot_Q3KTM0 | prot_pool → prot_Q3KTM0 | chloroplast | - | At5g49740 | -
R00092: Fe2+:NAD+ oxidoreductase; | NADH + 2 Fe3+ + 1.73099 prot_Q3KTM0 → H+, proton + 2 Fe2+ + NAD+ | chloroplast | 1.16.1.7 | At5g49740 | -
usage_prot_Q42536 | prot_pool → prot_Q42536 | chloroplast | - | At5g54190 | -
usage_prot_Q42561 | prot_pool → prot_Q42561 | chloroplast | - | At3g25110 | -
usage_prot_Q42601 | prot_pool → prot_Q42601 | chloroplast | - | At1g29900 | -
usage_prot_Q43295 | prot_pool → prot_Q43295 | chloroplast | - | At2g14750 | -
usage_prot_Q43870 | prot_pool → prot_Q43870 | chloroplast | - | At1g19920 | -
usage_prot_Q56X52 | prot_pool → prot_Q56X52 | chloroplast | - | At4g22260 | -
usage_prot_Q56Y42 | prot_pool → prot_Q56Y42 | chloroplast | - | At5g53580 | -
usage_prot_Q5M731 | prot_pool → prot_Q5M731 | chloroplast | - | At1g22940 | -
usage_prot_Q66WT5 | prot_pool → prot_Q66WT5 | chloroplast | - | At4g11910 | -
usage_prot_Q6NPM8 | prot_pool → prot_Q6NPM8 | chloroplast | - | At4g39120 | -
usage_prot_Q76FS5 | prot_pool → prot_Q76FS5 | chloroplast | - | At1g17050 | -
usage_prot_Q7X9V3 | prot_pool → prot_Q7X9V3 | chloroplast | - | At1g32070 | -
usage_prot_Q7XA78 | prot_pool → prot_Q7XA78 | chloroplast | - | At1g03055 | -
usage_prot_Q7XJM2 | prot_pool → prot_Q7XJM2 | chloroplast | - | At2g44990 | -
usage_prot_Q84JF0 | prot_pool → prot_Q84JF0 | chloroplast | - | At5g67520 | -
usage_prot_Q84JF4 | prot_pool → prot_Q84JF4 | chloroplast | - | At2g22910 | -
usage_prot_Q84R11 | prot_pool → prot_Q84R11 | chloroplast | - | At3g17470 | -
usage_prot_Q84UV0 | prot_pool → prot_Q84UV0 | chloroplast | - | At1g61680 | -
usage_prot_Q8GUN2 | prot_pool → prot_Q8GUN2 | chloroplast | - | At3g56490 | -
usage_prot_Q8GXR9 | prot_pool → prot_Q8GXR9 | chloroplast | - | At5g08740 | -
usage_prot_Q8L493 | prot_pool → prot_Q8L493 | chloroplast | - | At5g57850 | -
usage_prot_Q8L762 | prot_pool → prot_Q8L762 | chloroplast | - | At2g32290 | -
usage_prot_Q8L785 | prot_pool → prot_Q8L785 | chloroplast | - | At3g48110 | -
usage_prot_Q8LAH8 | prot_pool → prot_Q8LAH8 | chloroplast | - | At4g23900 | -
usage_prot_Q8LDU4 | prot_pool → prot_Q8LDU4 | chloroplast | - | At4g37000 | -
usage_prot_Q8LE52 | prot_pool → prot_Q8LE52 | chloroplast | - | At5g16710 | -
usage_prot_Q8RUF8 | prot_pool → prot_Q8RUF8 | chloroplast | - | At5g12040 | -
usage_prot_Q8RWT8 | prot_pool → prot_Q8RWT8 | chloroplast | - | At1g11870 | -
usage_prot_Q8RX72 | prot_pool → prot_Q8RX72 | chloroplast | - | At4g30910 | -
usage_prot_Q8RXE9 | prot_pool → prot_Q8RXE9 | chloroplast | - | At2g25840 | -
usage_prot_Q8RXK8 | prot_pool → prot_Q8RXK8 | chloroplast | - | At5g49030 | -
usage_prot_Q8RYE9 | prot_pool → prot_Q8RYE9 | chloroplast | - | At2g33255 | -
usage_prot_Q8S948 | prot_pool → prot_Q8S948 | chloroplast | - | At1g78510 | -
usage_prot_Q8VWJ1 | prot_pool → prot_Q8VWJ1 | chloroplast | - | At2g18950 | -
usage_prot_Q8VY26 | prot_pool → prot_Q8VY26 | chloroplast | - | At4g32810 | -
usage_prot_Q8VY77 | prot_pool → prot_Q8VY77 | chloroplast | - | At1g27695 | -
usage_prot_Q8VYJ1 | prot_pool → prot_Q8VYJ1 | chloroplast | - | At1g30520 | -
usage_prot_Q8VYW2 | prot_pool → prot_Q8VYW2 | chloroplast | - | At5g18670 | -
usage_prot_Q8W033 | prot_pool → prot_Q8W033 | chloroplast | - | At4g34240 | -
usage_prot_Q8W593 | prot_pool → prot_Q8W593 | chloroplast | - | At1g67280 | -
usage_prot_Q93Z53 | prot_pool → prot_Q93Z53 | chloroplast | - | At1g32440 | -
usage_prot_Q944P7 | prot_pool → prot_Q944P7 | chloroplast | - | At4g30920 | -
usage_prot_Q94A82 | prot_pool → prot_Q94A82 | chloroplast | - | At5g20070 | -
usage_prot_Q94AF2 | prot_pool → prot_Q94AF2 | chloroplast | - | At5g19150 | -
usage_prot_Q94F00 | prot_pool → prot_Q94F00 | chloroplast | - | At1g31190 | -
usage_prot_Q94FY7 | prot_pool → prot_Q94FY7 | chloroplast | - | At4g32770 | -
usage_prot_Q94JM2 | prot_pool → prot_Q94JM2 | chloroplast | - | At3g06200 | -
usage_prot_Q9C524 | prot_pool → prot_Q9C524 | chloroplast | - | At1g66430 | -
usage_prot_Q9C5U8 | prot_pool → prot_Q9C5U8 | chloroplast | - | At5g63890 | -
usage_prot_Q9C666 | prot_pool → prot_Q9C666 | chloroplast | - | At1g26220 | -
usage_prot_Q9C9L4 | prot_pool → prot_Q9C9L4 | chloroplast | - | At1g69720 | -
usage_prot_Q9CA67 | prot_pool → prot_Q9CA67 | chloroplast | - | At1g74470 | -
usage_prot_Q9FFC7 | prot_pool → prot_Q9FFC7 | chloroplast | - | At5g22800 | -
usage_prot_Q9FK88 | prot_pool → prot_Q9FK88 | chloroplast | - | At5g22510 | -
usage_prot_Q9FKS0 | prot_pool → prot_Q9FKS0 | chloroplast | - | At5g40870 | -
usage_prot_Q9FLW9 | prot_pool → prot_Q9FLW9 | chloroplast | - | At5g52920 | -
usage_prot_Q9FMT1 | prot_pool → prot_Q9FMT1 | chloroplast | - | At5g14200 | -
usage_prot_Q9FN41 | prot_pool → prot_Q9FN41 | chloroplast | - | At5g53850 | -
usage_prot_Q9FYC2 | prot_pool → prot_Q9FYC2 | chloroplast | - | At3g44880 | -
usage_prot_Q9FYR6 | prot_pool → prot_Q9FYR6 | chloroplast | - | At5g52520 | -
usage_prot_Q9LHR4 | prot_pool → prot_Q9LHR4 | chloroplast | - | At3g32040 | -
usage_prot_Q9LI77 | prot_pool → prot_Q9LI77 | chloroplast | - | At3g25660 | -
usage_prot_Q9LIA0 | prot_pool → prot_Q9LIA0 | chloroplast | - | At3g29430 | -
usage_prot_Q9LIK0 | prot_pool → prot_Q9LIK0 | chloroplast | - | At3g22960 | -
usage_prot_Q9LIK9 | prot_pool → prot_Q9LIK9 | chloroplast | - | At3g22890 | -
usage_prot_Q9LJE2 | prot_pool → prot_Q9LJE2 | chloroplast | - | At3g13490 | -
usage_prot_Q9LK34 | prot_pool → prot_Q9LK34 | chloroplast | - | At3g27190 | -
usage_prot_Q9LMR3 | prot_pool → prot_Q9LMR3 | chloroplast | - | At1g15710 | -
usage_prot_Q9LQC0 | prot_pool → prot_Q9LQC0 | chloroplast | - | At1g58300 | -
usage_prot_Q9LRR0 | prot_pool → prot_Q9LRR0 | chloroplast | - | At3g14510 | -
usage_prot_Q9LSA9 | prot_pool → prot_Q9LSA9 | chloroplast | - | At3g18680 | -
usage_prot_Q9LTX3 | prot_pool → prot_Q9LTX3 | chloroplast | - | At5g49970 | -
usage_prot_Q9LUD9 | prot_pool → prot_Q9LUD9 | chloroplast | - | At3g14550 | -
usage_prot_Q9LUE1 | prot_pool → prot_Q9LUE1 | chloroplast | - | At3g14530 | -
usage_prot_Q9LV03 | prot_pool → prot_Q9LV03 | chloroplast | - | At5g53460 | -
usage_prot_Q9LVI9 | prot_pool → prot_Q9LVI9 | chloroplast | - | At3g17810 | -
usage_prot_Q9LVJ3 | prot_pool → prot_Q9LVJ3 | chloroplast | - | At3g14050 | -
usage_prot_Q9LY74 | prot_pool → prot_Q9LY74 | chloroplast | - | At3g63410 | -
usage_prot_Q9LYN2 | prot_pool → prot_Q9LYN2 | chloroplast | - | At3g56090 | -
usage_prot_Q9M2T9 | prot_pool → prot_Q9M2T9 | chloroplast | - | At3g55400 | -
usage_prot_Q9M336 | prot_pool → prot_Q9M336 | chloroplast | - | At3g53900 | -
usage_prot_Q9M591 | prot_pool → prot_Q9M591 | chloroplast | - | At3g56940 | -
usage_prot_Q9M876 | prot_pool → prot_Q9M876 | chloroplast | - | At3g02660 | -
usage_prot_Q9M903 | prot_pool → prot_Q9M903 | chloroplast | - | At3g06960 | -
usage_prot_Q9M9V6 | prot_pool → prot_Q9M9V6 | chloroplast | - | At1g18870 | -
usage_prot_Q9M9Y8 | prot_pool → prot_Q9M9Y8 | chloroplast | - | At1g06820 | -
usage_prot_Q9S756 | prot_pool → prot_Q9S756 | chloroplast | - | At2g40300 | -
usage_prot_Q9S795 | prot_pool → prot_Q9S795 | chloroplast | - | At1g74920 | -
usage_prot_Q9S7D8 | prot_pool → prot_Q9S7D8 | chloroplast | - | At5g43780 | -
usage_prot_Q9S7H8 | prot_pool → prot_Q9S7H8 | chloroplast | - | At1g74710 | -
usage_prot_Q9SA14 | prot_pool → prot_Q9SA14 | chloroplast | - | At1g31180 | -
usage_prot_Q9SAC0 | prot_pool → prot_Q9SAC0 | chloroplast | - | At1g10830 | -
usage_prot_Q9SAK2 | prot_pool → prot_Q9SAK2 | chloroplast | - | At1g79460 | -
usage_prot_Q9SCY0 | prot_pool → prot_Q9SCY0 | chloroplast | - | At5g51820 | -
usage_prot_Q9SD76 | prot_pool → prot_Q9SD76 | chloroplast | - | At3g46970 | -
usage_prot_Q9SI64 | prot_pool → prot_Q9SI64 | chloroplast | - | At2g16500 | -
usage_prot_Q9SIE1 | prot_pool → prot_Q9SIE1 | chloroplast | - | At2g22250 | -
usage_prot_Q9SJ89 | prot_pool → prot_Q9SJ89 | chloroplast | - | At2g04700 | -
usage_prot_Q9SLA8 | prot_pool → prot_Q9SLA8 | chloroplast | - | At2g05990 | -
usage_prot_Q9SNY3 | prot_pool → prot_Q9SNY3 | chloroplast | - | At5g66280 | -
usage_prot_Q9SR43 | prot_pool → prot_Q9SR43 | chloroplast | - | At3g09150 | -
usage_prot_Q9SRL5 | prot_pool → prot_Q9SRL5 | chloroplast | - | At3g11050 | -
usage_prot_Q9SV64 | prot_pool → prot_Q9SV64 | chloroplast | - | At4g13050 | -
usage_prot_Q9SV68 | prot_pool → prot_Q9SV68 | chloroplast | - | At4g13010 | -
usage_prot_Q9SYH1 | prot_pool → prot_Q9SYH1 | chloroplast | - | At1g54130 | -
usage_prot_Q9SZ54 | prot_pool → prot_Q9SZ54 | chloroplast | - | At4g31870 | -
usage_prot_Q9SZ63 | prot_pool → prot_Q9SZ63 | chloroplast | - | At4g11980 | -
usage_prot_Q9SZR0 | prot_pool → prot_Q9SZR0 | chloroplast | - | At4g29890 | -
usage_prot_Q9ZPF5 | prot_pool → prot_Q9ZPF5 | chloroplast | - | At4g08870 | -
usage_prot_Q9ZSK1 | prot_pool → prot_Q9ZSK1 | chloroplast | - | At1g64970 | -
usage_prot_Q9ZU77 | prot_pool → prot_Q9ZU77 | chloroplast | - | At2g18620 | -
usage_prot_Q9ZUC1 | prot_pool → prot_Q9ZUC1 | chloroplast | - | At1g23740 | -
usage_prot_Q9ZUR7 | prot_pool → prot_Q9ZUR7 | chloroplast | - | At2g37500 | -
usage_prot_standard | prot_pool → prot_standard | chloroplast | - | std | -
R02200: valine:(S)-3-methyl-2-oxopentanoate aminotransferase | L-Valine + (S)-3-Methyl-2-oxopentanoic acid + 0.447799 prot_standard → H+, proton + L-Isoleucine + 3-Methyl-2-oxobutanoate | chloroplast | 2.6.1.32 | - | -
R09748: FADH2:NAD+ oxidoreductase | FADH2 + NAD+ + 0.447799 prot_standard → NADH + FAD; Flavin adenine dinucleotide + H+, proton | chloroplast | 1.5.1.36, 1.5.1.37, 1.5.1.45 | - | -